Organism: Homo sapiens
Category: Metabolic

Summary
A triglyceride (TG, triacylglycerol, TAG, or triacylglyceride) is an ester derived from glycerol and three fatty acids. Triglycerides are the main constituents of body fat in humans and other animals, as well as vegetable fat. They are also present in the blood to enable the bidirectional transference of adipose fat and blood glucose from the liver, and are a major component of human skin oils. (Wikipedia) De novo biosynthesis of triglycerides is also known as the phosphatidic acid pathway, and it is mainly associated with the liver and adipose tissue. All membrane-localized enzymes are coloured dark green in the image. First, dihydroxyacetone phosphate (or glycerone phosphate) from glycolysis is used by the cytosolic enzyme glycerol-3-phosphate dehydrogenase [NAD(+)] to synthesize sn-glycerol 3-phosphate. Second, the mitochondrial outer membrane enzyme glycerol-3-phosphate acyltransferase esterifies an acyl-group to the sn-1 position of sn-glycerol 3-phosphate to form 1-acyl-sn-glycerol 3-phosphate (lysophosphatidic acid or LPA). The next three steps are localized to the endoplasmic reticulum membrane. The enzyme 1-acyl-sn-glycerol-3-phosphate acyltransferase converts LPA into phosphatidic acid (1,2-diacyl-sn-glycerol 3-phosphate) by esterifying an acyl-group to the sn-2 position of the glycerol backbone. Next, magnesium-dependent phosphatidate phosphatase catalyzes the conversion of phosphatidic acid into diacylglycerol. Last, the enzyme diacylglycerol O-acyltransferase synthesizes triacylglycerol from diacylglycerol and a fatty acyl-CoA.

Steps
1. NADH + Dihydroxyacetone phosphate + Hydrogen Ion => NAD + Glycerol 3-phosphate; enzyme: Glycerol-3-phosphate dehydrogenase [NAD(+)], cytoplasmic (GPD1)
2. Anteisoheneicosanoyl-CoA + Glycerol 3-phosphate => Coenzyme A + LPA(a-21:0/0:0); enzyme: Glycerol-3-phosphate acyltransferase 1, mitochondrial (GPAM)
3. Eicosanoyl-CoA + LPA(a-21:0/0:0) => Coenzyme A + PA(a-21:0/20:0); enzyme: 1-acyl-sn-glycerol-3-phosphate acyltransferase alpha (AGPAT1)
4. Water + PA(a-21:0/20:0) => DG(a-21:0/20:0/0:0) + Phosphate; enzyme: Phosphatidate phosphatase LPIN1 (LPIN1)
5. Isoheneicosanoyl-CoA + DG(a-21:0/20:0/0:0) => Coenzyme A + TG(a-21:0/20:0/i-21:0); enzyme: Diacylglycerol O-acyltransferase 1 (DGAT1)

Linked pathways
Glycolysis via Dihydroxyacetone phosphate

Proteins
Glycerol-3-phosphate acyltransferase 1, mitochondrial (GPAM, Q9HCL2); Glycerol-3-phosphate dehydrogenase [NAD(+)], cytoplasmic (GPD1, P21695); 1-acyl-sn-glycerol-3-phosphate acyltransferase alpha (AGPAT1, Q99943); Diacylglycerol O-acyltransferase 1 (DGAT1, O75907); Phosphatidate phosphatase LPIN1 (LPIN1, Q14693)

Metabolites
Anteisoheneicosanoyl-CoA; Coenzyme A; DG(a-21:0/20:0/0:0); Dihydroxyacetone phosphate; Eicosanoyl-CoA; Glycerol 3-phosphate; Hydrogen Ion; Isoheneicosanoyl-CoA; LPA(a-21:0/0:0); NAD; NADH; PA(a-21:0/20:0); Phosphate; TG(a-21:0/20:0/i-21:0); Water

References
PMID 18238778, PMID 21873652, PMID 16214399, PMID 8944226, PMID 24549054, PMID 7772607, PMID 14702039, PMID 17974005

Pathway: De Novo Triacylglycerol Biosynthesis TG(a-21:0/20:0/i-21:0) (SMP0038152, PW039056)